One subsystem of EMBL GEMs Eubacterium pyruvativorans i6, a genome-scale metabolic model of Eubacterium pyruvativorans i6: 7 reactions and 8 genes.
The model file names no subsystems; reactions are grouped by the subsystem or pathway that their identifiers have in BiGG, VMH, KEGG or MetaCyc, so a group may be only a fragment of its pathway.

1. Alanine racemase, EC 5.1.1.1
   L-Alanine ⇌ D-Alanine  (cytosol)
   Genes: WP_090164549.1

2. L-alanine transaminase, EC 2.6.1.2
   2-Oxoglutarate + L-Alanine ⇌ L-Glutamate + Pyruvate  (cytosol)
   Genes: BLQ24_RS00425 or pdxR

3. Aspartate transaminase, EC 2.6.1.1
   2-Oxoglutarate + L-Aspartate ⇌ L-Glutamate + Oxaloacetate  (cytosol)
   Genes: BLQ24_RS00425 or BLQ24_RS01330

4. Aspartate semialdehyde dehydrogenase  irreversible, EC 1.2.1.11
   4-Phospho-L-aspartate + H+ + Nicotinamide adenine dinucleotide phosphate - reduced → L-Aspartate 4-semialdehyde + Nicotinamide adenine dinucleotide phosphate + Phosphate  (cytosol)
   Genes: asd

5. L-asparaginase, EC 3.5.1.38
   L-Asparagine + H2O → L-Aspartate + Ammonium  (cytosol)
   Genes: BLQ24_RS01135

6. Asparagine synthase (glutamine-hydrolysing), EC 6.3.5.4
   L-Aspartate + ATP + L-Glutamine + H2O → AMP + L-Asparagine + L-Glutamate + H+ + Diphosphate  (cytosol)
   Genes: WP_090164378.1

7. Asparagine synthetase, EC 6.3.1.1
   L-Aspartate + ATP + Ammonium → AMP + L-Asparagine + H+ + Diphosphate  (cytosol)
   Genes: asnA

Subsystem: Alanine and Aspartate Metabolism